One subsystem of Generated by homology with MetaCyc database (JunGeng/Microbiota-D3), a genome-scale metabolic model of Streptococcus gordonii str. Challis substr. CH1: 7 reactions and 1 gene.

1. (R)3-hydroxydecenoyl-[acp]-[acyl-carrier protein]hydro-lyase (trans-Delta2-decenoyl-[acyl-carrier-protein]-forming);(R)-3-hydroxydecanoyl-[acp] dehydratase;(3R)-3-hydroxydecanoyl-[acyl-carrier protein] dehydratase;3-hydroxydecanoyl-[acp] dehydrase;(3R)-3-hydroxydecanoyl-[acp] dehydratase;3-hydroxydecanoyl-[acyl-carrier-protein] dehydratase, EC 2.3.1.86, 2.3.1.85, 4.2.1.59
   (R)-3-Hydroxydecanoyl-[acyl-carrier protein] → O-(S-2E-decenoylpantetheine-4'-phosphoryl)-L-serine residue + H2O  (system)
   Genes: fabZ [WP_008809611.1]

2. (3R)-3-hydroxymyristoyl-[acyl-carrier protein] dehydratase;(R)-3-hydroxymyristoyl-[acp] dehydratase;(R)3-hydroxymyristoyl-[acp]-[acyl-carrier protein]hydro-lyase (trans-tetradeca-2-enoyl-[acyl-carrier-protein]-forming), EC 2.3.1.86, 2.3.1.85, 4.2.1.59
   HMA → (2E)-Tetradecenoyl-[acp] + H2O  (system)
   Genes: fabZ [WP_008809611.1]

3. 3-hydroxyacyl-ACP dehydratase, mitochondrial;(3R)-3-hydroxybutanoyl-[acyl-carrier-protein] dehydrase;(R)-3-hydroxybutanoyl-[acyl-carrier protein] hydro-lyase;(R)-3-hydroxybutanoyl-[acp] dehydratase;(3R)-3-hydroxybutanoyl-[acyl-carrier protein] dehydratase, EC 2.3.1.86, 2.3.1.85, 4.2.1.59
   Beta-3-hydroxybutyryl-ACPs → Crotonyl-ACPs + H2O  (system)
   Genes: fabZ [WP_008809611.1]

4. (R)3-hydroxyoctanoyl-[acp]-[acyl-carrier protein]hydro-lyase (trans-oct-2-enoyl-[acyl-carrier-protein]-forming);(3R)-3-hydroxyoctanoyl-[acyl-carrier protein] dehydratase;(R)-3-hydroxyoctanoyl-[acp]dehydratase;3-hydroxyoctanoyl-[acp] dehydratase;3-hydroxyoctanoyl-[acyl-carrier-protein] dehydratase, EC 2.3.1.86, 2.3.1.85, 4.2.1.59
   3-Hydroxy-octanoyl-ACPs → (2E)-Octenoyl-[acp] + H2O  (system)
   Genes: fabZ [WP_008809611.1]

5. (R)-3-hydroxyhexanoyl-[acp] dehydratase;(3R)-3-hydroxyhexanoyl-[acyl-carrier protein] dehydratase;(R)3-hydroxyhexanoyl-[acp]-[acyl-carrier protein]hydro-lyase (trans-hex-2-enoyl-[acyl-carrier-protein]-forming), EC 2.3.1.86, 2.3.1.85, 4.2.1.59
   D-3-Hydroxyhexanoyl-[acp] → (2E)-Hexenoyl-[acp] + H2O  (system)
   Genes: fabZ [WP_008809611.1]

6. (3R)-3-hydroxydodecanoyl dehydratase;(R)-3-hydroxydodecanoyl-[acp] dehydratase;(3R)-3-hydroxydodecanoyl-[acyl-carrier protein] dehydratase;(R)3-hydroxydodecanoyl-[acp]-[acyl-carrier protein]hydro-lyase (trans-dodeca-2-enoyl-[acyl-carrier-protein]-forming), EC 2.3.1.86, 2.3.1.85, 4.2.1.59
   D-3-Hydroxydodecanoyl-[acp] → (2E)-Dodecenoyl-[acp] + H2O  (system)
   Genes: fabZ [WP_008809611.1]

7. (R)-3-hydroxypalmitoyl-ACP dehydratase;3-hydroxypalmitoyl-[acp] dehydratase;(3R)-3-hydroxypalmitoyl-[acyl-carrier protein] dehydratase, EC 2.3.1.86, 2.3.1.85, 4.2.1.59
   O-(S-3R-hydroxyhexadecanoylpantetheine-4'-phosphoryl)-L-serine residue → (2E)-Hexadecenoyl-[acp] + H2O  (system)
   Genes: fabZ [WP_008809611.1]
   Evidence: PMID 4881058

Subsystem: palmitate biosynthesis I (animals and fungi)